Organism: Mus musculus
Category: Metabolic

Summary
A triglyceride (TG, triacylglycerol, TAG, or triacylglyceride) is an ester derived from glycerol and three fatty acids. Triglycerides are the main constituents of body fat in humans and other animals, as well as vegetable fat. They are also present in the blood to enable the bidirectional transference of adipose fat and blood glucose from the liver, and are a major component of human skin oils (Wikipedia). De novo biosynthesis of triglycerides is also known as the phosphatidic acid pathway, and it is mainly associated with the liver and adipose tissue. All membrane-localized enzymes are coloured dark green in the image. First, dihydroxyacetone phosphate (or glycerone phosphate) from glycolysis is used by the cytosolic enzyme glycerol-3-phosphate dehydrogenase [NAD(+)] to synthesize sn-glycerol 3-phosphate. Second, the mitochondrial outer membrane enzyme glycerol-3-phosphate acyltransferase esterifies an acyl-group to the sn-1 position of sn-glycerol 3-phosphate to form 1-acyl-sn-glycerol 3-phosphate (lysophosphatidic acid or LPA). The next three steps are localized to the endoplasmic reticulum membrane. The enzyme 1-acyl-sn-glycerol-3-phosphate acyltransferase converts LPA into phosphatidic acid (1,2-diacyl-sn-glycerol 3-phosphate) by esterifying an acyl-group to the sn-2 position of the glycerol backbone. Next, magnesium-dependent phosphatidate phosphatase catalyzes the conversion of phosphatidic acid into diacylglycerol. Last, the enzyme diacylglycerol O-acyltransferase synthesizes triacylglycerol from diacylglycerol and a fatty acyl-CoA.

Proteins
Diacylglycerol O-acyltransferase 1 (Dgat1, Q9Z2A7); Glycerol-3-phosphate acyltransferase 1, mitochondrial (Gpam, Q61586); Phosphatidate phosphatase LPIN1 (Lpin1, Q91ZP3); 1-acyl-sn-glycerol-3-phosphate acyltransferase beta (Agpat2, Q8K3K7); Glycerol-3-phosphate dehydrogenase [NAD(+)], cytoplasmic (Gpd1, P13707)

Metabolites
Anteisopentacosanoyl-CoA; Coenzyme A; DG(a-25:0/i-17:0/0:0); Dihydroxyacetone phosphate; Glycerol 3-phosphate; Hydrogen Ion; Isoheptadecanoyl-CoA; Isotetracosanoyl-CoA; LPA(a-25:0/0:0); NAD; NADH; PA(a-25:0/i-17:0); Phosphate; TG(a-25:0/i-17:0/i-24:0); Water

Steps
1. NADH + Dihydroxyacetone phosphate + Hydrogen Ion => NAD + Glycerol 3-phosphate; catalysed by Glycerol-3-phosphate dehydrogenase [NAD(+)], cytoplasmic (Gpd1)
2. Anteisopentacosanoyl-CoA + Glycerol 3-phosphate => Coenzyme A + LPA(a-25:0/0:0); catalysed by Glycerol-3-phosphate acyltransferase 1, mitochondrial (Gpam)
3. Transport: LPA(a-25:0/0:0) [Mitochondrial Outer Membrane] => LPA(a-25:0/0:0) [Endoplasmic Reticulum Membrane]
4. LPA(a-25:0/0:0) + Isoheptadecanoyl-CoA => Coenzyme A + PA(a-25:0/i-17:0); catalysed by 1-acyl-sn-glycerol-3-phosphate acyltransferase beta (Agpat2)
5. Water + PA(a-25:0/i-17:0) => Phosphate + DG(a-25:0/i-17:0/0:0); catalysed by Phosphatidate phosphatase LPIN1 (Lpin1)
6. Isotetracosanoyl-CoA + DG(a-25:0/i-17:0/0:0) => Coenzyme A + TG(a-25:0/i-17:0/i-24:0); catalysed by Diacylglycerol O-acyltransferase 1 (Dgat1)

Linked pathways
Glycolysis via Dihydroxyacetone phosphate

Pathway: De Novo Triacylglycerol Biosynthesis TG(a-25:0/i-17:0/i-24:0) (SMP0103610, PW104650)